Organism: Bos taurus
Category: Metabolic

Description:
A triglyceride (TG, triacylglycerol, TAG, or triacylglyceride) is an ester derived from glycerol and three fatty acids. Triglycerides are the main constituents of body fat in humans and other animals, as well as vegetable fat. They are also present in the blood to enable the bidirectional transference of adipose fat and blood glucose from the liver, and are a major component of human skin oils (Wikipedia). De novo biosynthesis of triglycerides is also known as the phosphatidic acid pathway, and it is mainly associated with the liver and adipose tissue. All membrane-localized enzymes are coloured dark green in the image. First, dihydroxyacetone phosphate (or glycerone phosphate) from glycolysis is used by the cytosolic enzyme glycerol-3-phosphate dehydrogenase [NAD(+)] to synthesize sn-glycerol 3-phosphate. Second, the mitochondrial outer membrane enzyme glycerol-3-phosphate acyltransferase esterifies an acyl-group to the sn-1 position of sn-glycerol 3-phosphate to form 1-acyl-sn-glycerol 3-phosphate (lysophosphatidic acid or LPA). The next three steps are localized to the endoplasmic reticulum membrane. The enzyme 1-acyl-sn-glycerol-3-phosphate acyltransferase converts LPA into phosphatidic acid (1,2-diacyl-sn-glycerol 3-phosphate) by esterifying an acyl-group to the sn-2 position of the glycerol backbone. Next, magnesium-dependent phosphatidate phosphatase catalyzes the conversion of phosphatidic acid into diacylglycerol. Last, the enzyme diacylglycerol O-acyltransferase synthesizes triacylglycerol from diacylglycerol and a fatty acyl-CoA.

Reactions and transport:
1. NADH + Dihydroxyacetone phosphate + Hydrogen Ion => NAD + Glycerol 3-phosphate; catalyst: Glycerol-3-phosphate dehydrogenase [NAD(+)], cytoplasmic (GPD1)
2. Stearoyl-CoA + Glycerol 3-phosphate => Coenzyme A + LPA(18:0/0:0); catalyst: Dihydroxyacetone phosphate acyltransferase (GNPAT)
3. Transport: LPA(18:0/0:0) [Mitochondrial Outer Membrane] => LPA(18:0/0:0) [Endoplasmic Reticulum Membrane]
4. LPA(18:0/0:0) + Oleoyl-CoA => Coenzyme A + PA(18:0/18:1(9Z)); catalyst: 1-acyl-sn-glycerol-3-phosphate acyltransferase alpha (AGPAT1)
5. Water + PA(18:0/18:1(9Z)) => DG(18:0/18:1(9Z)/0:0) + Phosphate; catalyst: Lipin 1 (LPIN1)
6. DG(18:0/18:1(9Z)/0:0) + Tetracosanoyl-CoA => Coenzyme A + TG(18:0/18:1(9Z)/24:0); catalyst: Diacylglycerol O-acyltransferase 1 (DGAT1)

Linked pathways:
Glycolysis via Dihydroxyacetone phosphate

Proteins:
Glycerol-3-phosphate dehydrogenase [NAD(+)], cytoplasmic (GPD1, Q5EA88); Dihydroxyacetone phosphate acyltransferase (GNPAT, A4IF87); Lipin 1 (LPIN1, E1BPE8); Diacylglycerol O-acyltransferase 1 (DGAT1, Q8MK44); 1-acyl-sn-glycerol-3-phosphate acyltransferase alpha (AGPAT1, Q95JH2)

Metabolites:
Coenzyme A; DG(18:0/18:1(9Z)/0:0); Dihydroxyacetone phosphate; Glycerol 3-phosphate; Hydrogen Ion; LPA(18:0/0:0); NAD; NADH; Oleoyl-CoA; PA(18:0/18:1(9Z)); Phosphate; Stearoyl-CoA; TG(18:0/18:1(9Z)/24:0); Tetracosanoyl-CoA; Water

Pathway: De Novo Triacylglycerol Biosynthesis TG(18:0/18:1(9Z)/24:0) (SMP0074614, PW075630)